CP014784 (sDiegoMart/coralme): Valine, leucine, and isoleucine metabolism
Organism: an organism or community that the file does not name
18 reactions and 14 genes.
The model file names no subsystems; reactions are grouped by the subsystem or pathway that their identifiers have in BiGG, VMH, KEGG or MetaCyc, so a group may be only a fragment of its pathway.

1. 3-hydroxyisobutyryl-CoA hydrolase, EC 3.1.2.4
   H2O + (S)-3-Hydroxyisobutyryl-CoA → H+ + CoA + 3-Hydroxy-2-methylpropanoate  (cytosol)
   MetaNetX MNXR137943

2. 3-hydroxyisobutyrate dehydrogenase, EC 1.1.1.35, 1.1.1.31, 1.1.1.387
   NAD+ + 3-Hydroxy-2-methylpropanoate → H+ + NADH + (S)-Methylmalonate semialdehyde  (cytosol)
   Genes: G_PA14_18140 or G_PA14_18140
   MetaNetX MNXR100633

3. Acetolactate synthase, EC 2.2.1.6
   H+ + 2 Pyruvate → CO2 + (S)-2-Acetolactate  (cytosol)
   Genes: G_PA14_62150 and G_PA14_62160
   Rhea 25249, 25250; KEGG R00226; MetaNetX MNXR95271

4. Ketol-acid reductoisomerase (2,3-dihydroxy-3-methylbutanoate), EC 1.1.1.383, 1.1.1.86
   NADP+ + (R)-2,3-Dihydroxy-3-methylbutanoate ⇌ H+ + NADPH + (S)-2-Acetolactate  (cytosol)
   Genes: G_PA14_62130
   Rhea 22068, 22069; KEGG R04439; MetaNetX MNXR97523

5. Acyl CoA dehydrogenase  isobutyryl CoA, EC 1.3.99.2
   O2 + 2 Isobutyryl-CoA → 2 H2O + 2 2-Methylprop-2-enoyl-CoA  (cytosol)
   Genes: G_PA14_54630 or G_PA14_31540
   MetaNetX MNXR95362

6. Dihydroxy-acid dehydratase (2,3-dihydroxy-3-methylbutanoate), EC 4.2.1.9
   (R)-2,3-Dihydroxy-3-methylbutanoate → H2O + 3-Methyl-2-oxobutanoate  (cytosol)
   Genes: G_PA14_04630
   Rhea 24809, 24810; KEGG R04441; MetaNetX MNXR97358

7. 2-isopropylmalate synthase, EC 2.3.3.13
   H2O + 3-Methyl-2-oxobutanoate + Acetyl-CoA → H+ + CoA + 3-Carboxy-3-hydroxy-4-methylpentanoate  (cytosol)
   Genes: G_PA14_15030
   Rhea 21524, 21525; KEGG R01213; MetaNetX MNXR100879

8. 2-isopropylmalate hydratase, EC 4.2.1.33, 4.2.1.35
   H2O + 2-Isopropylmaleate ⇌ 3-Carboxy-3-hydroxy-4-methylpentanoate  (cytosol)
   Genes: G_PA14_23750 and G_PA14_23760
   Rhea 16293, 16294; KEGG R03968; MetaNetX MNXR100826

9. Valine transaminase, EC 2.6.1.42, 2.6.1.6
   2-Oxoglutarate + L-Valine ⇌ L-Glutamate + 3-Methyl-2-oxobutanoate  (cytosol)
   Genes: G_PA14_66260
   Rhea 24813, 24814; KEGG R01214; MetaNetX MNXR96230

10. Isoleucine transaminase, EC 2.6.1.42
   2-Oxoglutarate + L-Isoleucine ⇌ L-Glutamate + (S)-3-Methyl-2-oxopentanoate  (cytosol)
   Genes: G_PA14_66260
   Rhea 24801, 24802; KEGG R02199; MetaNetX MNXR96228

11. Leucine transaminase (irreversible), EC 2.6.1.42, 2.6.1.6, 2.6.1.67
   L-Glutamate + 4-Methyl-2-oxopentanoate → 2-Oxoglutarate + L-Leucine  (cytosol)
   Genes: G_PA14_66260
   Rhea 18321, 18322; KEGG R01090; MetaNetX MNXR96229

12. 3-isopropylmalate dehydrogenase, EC 1.1.1.85
   NAD+ + 3-Carboxy-2-hydroxy-4-methylpentanoate → H+ + NADH + 3-Carboxy-4-methyl-2-oxopentanoate  (cytosol)
   Genes: G_PA14_23790
   Rhea 10892, 10893; KEGG R04426; MetaNetX MNXR100878

13. 2-Oxo-4-methyl-3-carboxypentanoate decarboxylation, EC 1.1.1.85
   H+ + 3-Carboxy-4-methyl-2-oxopentanoate → CO2 + 4-Methyl-2-oxopentanoate  (cytosol)
   Genes: G_PA_s0001
   Rhea 25078, 25079; KEGG R01652; MetaNetX MNXR102180

14. 3-isopropylmalate dehydratase, EC 4.2.1.33, 4.2.1.35
   3-Carboxy-2-hydroxy-4-methylpentanoate ⇌ H2O + 2-Isopropylmaleate  (cytosol)
   Genes: G_PA14_23750 and G_PA14_23760
   Rhea 10676, 10677; KEGG R04001; MetaNetX MNXR100827

15. L-threonine deaminase, EC 4.3.1.19
   L-Threonine → Ammonium + 2-Oxobutanoate  (cytosol)
   Genes: G_PA14_04320 or G_PA14_04320
   Rhea 22108, 22109; KEGG R00996; MetaNetX MNXR104714

16. 2-aceto-2-hydroxybutanoate synthase, EC 2.2.1.6
   H+ + Pyruvate + 2-Oxobutanoate → CO2 + (S)-2-Aceto-2-hydroxybutanoate  (cytosol)
   Genes: G_PA14_62150 and G_PA14_62160
   Rhea 27654, 27655; KEGG R08648; MetaNetX MNXR95260

17. Ketol-acid reductoisomerase (2-Acetolactate), EC 1.1.1.86
   H+ + NADPH + (S)-2-Aceto-2-hydroxybutanoate ⇌ NADP+ + (R)-2,3-Dihydroxy-3-methylpentanoate  (cytosol)
   Genes: G_PA14_62130
   Rhea 13493, 13494; MetaNetX MNXR100902

18. Dihydroxy-acid dehydratase (2,3-dihydroxy-3-methylpentanoate), EC 4.2.1.9, 4.2.1.96
   (R)-2,3-Dihydroxy-3-methylpentanoate → H2O + (S)-3-Methyl-2-oxopentanoate  (cytosol)
   Genes: G_PA14_04630
   Rhea 27694, 27695; KEGG R05070; MetaNetX MNXR97359